CoA synthesis in Oxalobacter formigenes HOxBLS
Subsystem of AGORA 1.03 Oxalobacter formigenes HOxBLS, a genome-scale metabolic model of Oxalobacter formigenes HOxBLS. It holds 10 reactions and 10 genes.

1. acyl-carrier protein synthase, EC 2.7.8.7
   apoprotein + CoA => acyl carrier protein + H+ + adenosine 3,5-bismonophosphate(4-)  (cytosol)
   Genes: 556268.6.peg.1666

2. 3-methyl-2-oxobutanoate hydroxymethyltransferase, EC 2.1.2.11
   3-methyl-2-oxobutanoate + H2O + 5,10-Methylenetetrahydrofolate => 2-Dehydropantoate + 5,6,7,8-Tetrahydrofolate  (cytosol)
   Genes: 556268.6.peg.1891

3. 2 dehydropantoate 2 reductase
   2-Dehydropantoate + H+ + NADPH <=> NADP+ + (R)-Pantoate  (cytosol)
   Genes: 556268.6.peg.103 or 556268.6.peg.2585 or 556268.6.peg.2858

4. pantothenate synthase, EC 6.3.2.1
   beta-alanine + ATP + (R)-Pantoate => AMP + H+ + (R)-Pantothenate + Diphosphate  (cytosol)
   Genes: 556268.6.peg.1589

5. Pantothenate Kinase, EC 2.7.1.33
   ATP + (R)-Pantothenate => D-4-Phosphopantothenate + ADP + H+  (cytosol)
   Genes: 556268.6.peg.2244

6. Phosphopantothenate-Cysteine Ligase, EC 6.3.2, 6.3.2.5
   D-4-Phosphopantothenate + ATP + L-cysteine => N-((R)-4-Phosphopantothenoyl)-L-cysteine + AMP + H+ + Diphosphate  (cytosol)
   Genes: 556268.6.peg.2614

7. Phosphopantothenoylcysteine Decarboxylase, EC 4.1.1.36
   N-((R)-4-Phosphopantothenoyl)-L-cysteine + H+ => CO2 + Pantetheine 4-phosphate  (cytosol)
   Genes: 556268.6.peg.2614

8. Phosphopantetheine Adenylyltransferase (Ec 2.7.7.3)
   ATP + H+ + Pantetheine 4-phosphate => Dephospho-CoA + Diphosphate  (cytosol)
   Genes: 556268.6.peg.2569

9. Dephospho Coenzyme A Kinase, EC 2.7.1.24
   ATP + Dephospho-CoA => ADP + CoA + H+  (cytosol)
   Genes: 556268.6.peg.2196

10. (R)-4-Phosphopantothenate:L-Cysteine Ligase Ec:6.3.2.5
   D-4-Phosphopantothenate + CTP + L-cysteine => N-((R)-4-Phosphopantothenoyl)-L-cysteine + CMP + H+ + Diphosphate  (cytosol)
   Genes: 556268.6.peg.2614